Glycolysis / Gluconeogenesis in an organism or community that the file does not name
Subsystem of gapfilled_cpd00067_c0 (C-CoMP-STC/GEM-mit1002), a genome-scale metabolic model of an organism or community that the file does not name. It holds 23 reactions and 27 genes.
The model file names no subsystems; reactions are grouped by the subsystem or pathway that their identifiers have in BiGG, VMH, KEGG or MetaCyc, so a group may be only a fragment of its pathway.

reaction | equation | compartment | EC | gene rule | PMID
ATP:oxaloacetate carboxy-lyase (transphosphorylating;phosphoenolpyruvate-forming) | ATP + Oxaloacetate → ADP + CO2 + Phosphoenolpyruvate | cytosol | 4.1.1.49 | 3851 | -
2-phospho-D-glycerate hydro-lyase (phosphoenolpyruvate-forming) | 2-Phospho-D-glycerate ⇌ H2O + Phosphoenolpyruvate | cytosol | 4.2.1.11 | 927 | -
GTP:oxaloacetate carboxy-lyase (adding GTP;phosphoenolpyruvate-forming) | Oxaloacetate + GTP ⇌ CO2 + GDP + Phosphoenolpyruvate | cytosol | 4.1.1.32 | - | -
beta-D-Glucose 6-phosphate ketol-isomerase | beta-D-Glucose 6-phosphate ⇌ D-fructose-6-phosphate | cytosol | 5.3.1.9 | 2977 | -
(S)-Lactate:NAD+ oxidoreductase | NAD + L-Lactate ⇌ NADH + Pyruvate + H+ | cytosol | 1.1.1.27 | 3189 or 3602 or 3221 | -
ATP:pyruvate 2-O-phosphotransferase | ATP + Pyruvate → ADP + Phosphoenolpyruvate + H+ | cytosol | 2.7.1.40 | 2326 | -
pyruvate:thiamin diphosphate acetaldehydetransferase (decarboxylating) | Pyruvate + TPP + H+ → CO2 + 2-Hydroxyethyl-ThPP | cytosol | 1.2.4.1, 2.2.1.6, 4.1.1.1 | (488 and 487) or 2900 | -
2-(alpha-Hydroxyethyl)thiamine diphosphate:lipoamide | Lipoamide + 2-Hydroxyethyl-ThPP ⇌ TPP + S-Acetyldihydrolipoamide | cytosol | 1.2.4.1 | 2900 | -
acetyl-CoA:enzyme N6-(dihydrolipoyl)lysine S-acetyltransferase | Acetyl-CoA + Dihydrolipoamide ⇌ CoA + S-Acetyldihydrolipoamide | cytosol | 2.3.1.12 | 2899 | -
pyruvate:ferredoxin 2-oxidoreductase (CoA-acetylating) | CO2 + Acetyl-CoA + H+ + 2 Reducedferredoxin ⇌ CoA + Pyruvate + 2 Oxidizedferredoxin | cytosol | 1.2.7.-, 1.2.7.1 | - | -
2-Phospho-D-glycerate 2,3-phosphomutase | 2-Phospho-D-glycerate ⇌ 3-Phosphoglycerate | cytosol | 5.4.2.1, 5.4.2.11, 5.4.2.12 | 360 | -
ATP:3-phospho-D-glycerate 1-phosphotransferase | ATP + 3-Phosphoglycerate ⇌ ADP + 1,3-Bisphospho-D-glycerate | cytosol | 2.7.2.3 | 841 | -
D-Glyceraldehyde-3-phosphate:NAD+ oxidoreductase(phosphorylating) | NAD + Phosphate + Glyceraldehyde3-phosphate ⇌ NADH + H+ + 1,3-Bisphospho-D-glycerate | cytosol | 1.2.1.12, 1.2.1.59 | 2318 | -
D-Glyceraldehyde-3-phosphate:NADP+ oxidoreductase(phosphorylating) | NADPH + H+ + 1,3-Bisphospho-D-glycerate → NADP + Phosphate + Glyceraldehyde3-phosphate | cytosol | 1.2.1.13, 1.2.1.59 | 2311 | -
D-glyceraldehyde-3-phosphate aldose-ketose-isomerase | Glyceraldehyde3-phosphate ⇌ Glycerone-phosphate | cytosol | 5.3.1.1 | 1791 | -
D-glyceraldehyde 3-phosphate:NADP+ oxidoreductase | H2O + NADP + Glyceraldehyde3-phosphate ⇌ NADPH + 2 H+ + 3-Phosphoglycerate | cytosol | 1.2.1.9 | - | -
Ethanol:NAD+ oxidoreductase | NAD + Ethanol ⇌ NADH + H+ + Acetaldehyde | cytosol | 1.1.1.1, 1.1.1.71 | 616 or 1394 or 3149 or 358 or 1446 | -
Acetaldehyde:NAD+ oxidoreductase | H2O + NAD + Acetaldehyde → NADH + Acetate + 2 H+ | cytosol | 1.2.1.3, 1.2.1.5 | 517 or 3212 | -
Acetate:CoA ligase (AMP-forming) | ATP + CoA + Acetate → PPi + AMP + Acetyl-CoA + H+ | cytosol | 6.2.1.1 | 3404 | -
Acetaldehyde:NADP+ oxidoreductase | H2O + NADP + Acetaldehyde ⇌ NADPH + Acetate + 2 H+ | cytosol | 1.2.1.3, 1.2.1.4, 1.2.1.5 | 2377 | -
Ethanol:NADP+ oxidoreductase | NADP + Ethanol ⇌ NADPH + H+ + Acetaldehyde | cytosol | 1.1.1.2, 1.1.1.71 | - | -
alpha-D-Glucose 1-phosphate 1,6-phosphomutase | Glucose-1-phosphate ⇌ D-glucose-6-phosphate | cytosol | 5.4.2.2, 5.4.2.5 | 1472 | -
D-glucose 1-epimerase | D-Glucose ⇌ beta-D-Glucose | cytosol | 5.1.3.3 | 180 | -